Reactions with no subsystem in Lacticaseibacillus thailandensis DSM 22698 = JCM 13996 (part 2 of 2)
Subsystem of Lactobacillus thailandensis DSM 22698 = JCM 13996 (Tjmoutinho/Lactobacillus), a genome-scale metabolic model of Lacticaseibacillus thailandensis DSM 22698 = JCM 13996. It holds 261 reactions and 183 genes.

130. 6-methyl-octanoyl-ACP:malonyl-[acyl-carrier-protein] C-acyltransferase (decarboxylating) (rxn05367_c), EC 2.3.1.0
   Malonyl-acyl-carrierprotein- + 6-methyl-octanoyl-ACP => CO2 + ACP + 8-methyl-3-oxo-decanoyl-ACP  (cytosol)
   Genes: 1423810_._4_._peg_._173 and 1423810_._4_._peg_._177

131. 8-methyl-3-oxo-decanoyl-ACP:NADP+ oxidoreductase (rxn05368_c), EC 1.1.1.0
   NADPH + H+ + 8-methyl-3-oxo-decanoyl-ACP => NADP + 8-methyl-3-hydroxy-decanoyl-ACP  (cytosol)

132. 8-methyl-3-hydroxy-decanoyl-ACP hydro-lyase (rxn05369_c), EC 4.2.1.0
   8-methyl-3-hydroxy-decanoyl-ACP => H2O + 8-methyl-trans-dec-2-enoyl-ACP  (cytosol)

133. 8-methyl-trans-dec-2-enoyl-ACP:NAD+ oxidoreductase (A-specific) (rxn05435_c), EC 1.3.1.0
   NADH + H+ + 8-methyl-trans-dec-2-enoyl-ACP => NAD + 8-methyl-decanoyl-ACP  (cytosol)
   Genes: 1423810_._4_._peg_._183

134. 8-methyl-decanoyl-ACP:malonyl-[acyl-carrier-protein] C-acyltransferase (decarboxylating) (rxn05371_c), EC 2.3.1.0
   Malonyl-acyl-carrierprotein- + 8-methyl-decanoyl-ACP => CO2 + ACP + 10-methyl-3-oxo-dodecanoyl-ACP  (cytosol)
   Genes: 1423810_._4_._peg_._173 and 1423810_._4_._peg_._177

135. 10-methyl-3-oxo-dodecanoyl-ACP:NADP+ oxidoreductase (rxn05372_c), EC 1.1.1.0
   NADPH + H+ + 10-methyl-3-oxo-dodecanoyl-ACP => NADP + 10-methyl-3-hydroxy-dodecanoyl-ACP  (cytosol)

136. 10-methyl-3-hydroxy-dodecanoyl-ACP hydro-lyase (rxn05373_c), EC 4.2.1.0
   10-methyl-3-hydroxy-dodecanoyl-ACP => H2O + 10-methyl-trans-dodec-2-enoyl-ACP  (cytosol)

137. 10-methyl-trans-dodec-2-enoyl-ACP:NAD+ oxidoreductase (A-specific) (rxn05436_c), EC 1.3.1.0
   NADH + H+ + 10-methyl-trans-dodec-2-enoyl-ACP => NAD + 10-methyl-dodecanoyl-ACP  (cytosol)
   Genes: 1423810_._4_._peg_._183

138. 10-methyl-dodecanoyl-ACP:malonyl-[acyl-carrier-protein] C-acyltransferase (decarboxylating) (rxn05375_c), EC 2.3.1.0
   Malonyl-acyl-carrierprotein- + 10-methyl-dodecanoyl-ACP => CO2 + ACP + 12-methyl-3-oxo-tetra-decanoyl-ACP  (cytosol)
   Genes: 1423810_._4_._peg_._173 and 1423810_._4_._peg_._177

139. 12-methyl-3-oxo-tetra-decanoyl-ACP:NADP+ oxidoreductase (rxn05376_c), EC 1.1.1.0
   NADPH + H+ + 12-methyl-3-oxo-tetra-decanoyl-ACP => NADP + 12-methyl-3-hydroxy-tetra-decanoyl-ACP  (cytosol)

140. 12-methyl-3-hydroxy-tetra-decanoyl-ACP hydro-lyase (rxn05377_c), EC 4.2.1.0
   12-methyl-3-hydroxy-tetra-decanoyl-ACP => H2O + 12-methyl-trans-tetra-dec-2-enoyl-ACP  (cytosol)

141. 12-methyl-trans-tetra-dec-2-enoyl-ACP:NAD+ oxidoreductase (A-specific) (rxn05437_c), EC 1.3.1.0
   NADH + H+ + 12-methyl-trans-tetra-dec-2-enoyl-ACP => NAD + 12-methyl-tetra-decanoyl-ACP  (cytosol)
   Genes: 1423810_._4_._peg_._183

142. 12-methyl-tetra-decanoyl-ACP:malonyl-[acyl-carrier-protein] C-acyltransferase (decarboxylating) (rxn05379_c), EC 2.3.1.0
   Malonyl-acyl-carrierprotein- + 12-methyl-tetra-decanoyl-ACP => CO2 + ACP + 14-methyl-3-oxo-hexa-decanoyl-ACP  (cytosol)
   Genes: 1423810_._4_._peg_._173 and 1423810_._4_._peg_._177

143. 14-methyl-3-oxo-hexa-decanoyl-ACP:NADP+ oxidoreductase (rxn05380_c), EC 1.1.1.0
   NADPH + H+ + 14-methyl-3-oxo-hexa-decanoyl-ACP => NADP + 14-methyl-3-hydroxy-hexa-decanoyl-ACP  (cytosol)

144. 14-methyl-3-hydroxy-hexa-decanoyl-ACP hydro-lyase (rxn05381_c), EC 4.2.1.0
   14-methyl-3-hydroxy-hexa-decanoyl-ACP => H2O + 14-methyl-trans-hexa-dec-2-enoyl-ACP  (cytosol)

145. 14-methyl-trans-hexa-dec-2-enoyl-ACP:NAD+ oxidoreductase (A-specific) (rxn05438_c), EC 1.3.1.0
   NADH + H+ + 14-methyl-trans-hexa-dec-2-enoyl-ACP => NAD + 14-methyl-hexa-decanoyl-ACP  (cytosol)
   Genes: 1423810_._4_._peg_._183

146. DNA replication (rxn13783_c)
   => DNA replication  (cytosol)
   Genes: 1423810_._4_._peg_._114 and 1423810_._4_._peg_._1321 and 1423810_._4_._peg_._1324 and 1423810_._4_._peg_._1325 and 1423810_._4_._peg_._1329 and 1423810_._4_._peg_._1330 and 1423810_._4_._peg_._1698 and 1423810_._4_._peg_._1704 and 1423810_._4_._peg_._298 and 1423810_._4_._peg_._323 and 1423810_._4_._peg_._329 and 1423810_._4_._peg_._330 and 1423810_._4_._peg_._339 and 1423810_._4_._peg_._364 and 1423810_._4_._peg_._371 and 1423810_._4_._peg_._372 and 1423810_._4_._peg_._539 and 1423810_._4_._peg_._554 and 1423810_._4_._peg_._629

147. ATP:guanidinoethyyl-methyl-phosphate phosphotransferase (rxn03046_c), EC 2.7.3.7
   ATP + Guanidinoethyl methyl phosphate <=> ADP + H+ + N'-Phosphoguanidinoethyl methyl phosphate  (cytosol)
   Genes: 1423810_._4_._peg_._269

148. ATP:D-ribose-5-phosphate 1-phosphotransferase (rxn00771_c), EC 2.7.1.18
   ATP + H+ + ribose-5-phosphate <=> ADP + Ribose 1,5-bisphosphate  (cytosol)
   Genes: 1423810_._4_._peg_._135

149. isopentadecanoyl-lipoteichoic acid synthesis (n=24), linked, glucose substituted (rxn10304_c), EC 2.4.1.52
   24 UDP-glucose + Isopentadecanoyllipoteichoic acid (n=24), linked, unsubstituted <=> 24 UDP + Isopentadecanoyllipoteichoic acid (n=24), linked, glucose substituted  (cytosol)
   Genes: 1423810_._4_._peg_._1475

150. isohexadecanoyl-phosphatidate cytidylyltransferase (rxn10225_c), EC 2.7.7.41
   CTP + 1,2-diisohexadecanoyl-sn-glycerol 3-phosphate <=> PPi + H+ + CDP-1,2-diisohexadecanoylglycerol  (cytosol)
   Genes: 1423810_._4_._peg_._511

151. rxn03463 (rxn03463_c), EC 2.4.99.8
   CMP-N-acetylneuraminate + GT1a <=> CMP + H+ + GQ1  (cytosol)
   Genes: 1423810_._4_._peg_._561

152. ATP:nucleoside-phosphate phosphotransferase (rxn05814_c), EC 2.7.4.4
   ATP + Nucleoside phosphate <=> ADP + NDP  (cytosol)
   Genes: 1423810_._4_._peg_._556

153. myristoyl-lipoteichoic acid synthesis (n=24), unlinked, D-alanine substituted (rxn10317_c)
   24 ATP + 24 D-Alanine + Myristoyllipoteichoic acid (n=24), linked, unsubstituted => 24 PPi + 24 AMP + 50 H+ + Myristoyllipoteichoic acid (n=24), linked, D-alanine substituted  (cytosol)
   Genes: 1423810_._4_._peg_._1858

154. CDP-diacylglycerol synthetase (n-C14:1) (rxn08308_c), EC 2.7.7.41
   CTP + 1,2-ditetradec-7-enoyl-sn-glycerol 3-phosphate <=> PPi + H+ + CDP-1,2-ditetradec-7-enoylglycerol  (cytosol)
   Genes: 1423810_._4_._peg_._511

155. rxn03185 (rxn03185_c), EC 2.4.99.8
   CMP-N-acetylneuraminate + GD1a <=> CMP + H+ + GT1b  (cytosol)
   Genes: 1423810_._4_._peg_._561

156. rxn02687 (rxn02687_c), EC 1.1.1.379, 1.2.1.-
   NAD + (R)-Mandelate <=> NADH + H+ + Benzoylformate  (cytosol)
   Genes: 1423810_._4_._peg_._1915

157. ATP:sedoheptulose 1-phosphotransferase (rxn02703_c), EC 2.7.1.3
   ATP + Volemulose <=> ADP + Sedoheptulose 1-phosphate  (cytosol)
   Genes: 1423810_._4_._peg_._1000

158. reduced-riboflavin:NAD+ oxidoreductase (rxn08521_c), EC 1.5.1.30, 1.5.1.41
   NADH + 2 H+ + Riboflavin <=> NAD + Reduced riboflavin  (cytosol)
   Genes: 1423810_._4_._peg_._1736

159. 2-Acetolactate carboxy-lyase (rxn02113_c), EC 4.1.1.5
   H+ + ALCTT => CO2 + ACTN  (cytosol)
   Genes: 1423810_._4_._peg_._484

160. NAD kinase (dTTP) (rxn10060_c), EC 2.7.1.23
   NAD + TTP <=> NADP + H+ + dTDP  (cytosol)
   Genes: 1423810_._4_._peg_._18

161. methionyl aminopeptidase (rxn12638_c)
   H2O + gly-pro-L => Glycine + L-Proline  (cytosol)
   Genes: 1423810_._4_._peg_._915 or (1423810_._4_._peg_._399 or 1423810_._4_._peg_._567)

162. FACOAL150(anteiso) (rxn05248_c), EC 6.2.1.3
   ATP + CoA + fa4 => PPi + AMP + fa4coa  (cytosol)
   Genes: 1423810_._4_._peg_._1727 or 1423810_._4_._peg_._1772

163. isotetradecanoyl-phosphatidate cytidylyltransferase (rxn10222_c), EC 2.7.7.41
   CTP + 1,2-diisotetradecanoyl-sn-glycerol 3-phosphate <=> PPi + H+ + CDP-1,2-diisotetradecanoylglycerol  (cytosol)
   Genes: 1423810_._4_._peg_._511

164. lactate oxidation (rxn08792_c), EC 1.1.2.3
   L-Lactate + Ubiquinone-8 => Pyruvate + Ubiquinol-8  (cytosol)
   Genes: 1423810_._4_._peg_._1878 or 1423810_._4_._peg_._669 or 1423810_._4_._peg_._670

165. 2-Acetolactate pyruvate-lyase (carboxylating) (rxn02185_c), EC 2.2.1.6
   TPP + ALCTT <=> Pyruvate + 2-Hydroxyethyl-ThPP  (cytosol)
   Genes: 1423810_._4_._peg_._485

166. Biuret amidohydrolase (rxn03848_c), EC 3.5.1.84
   H2O + H+ + Biuret <=> CO2 + NH3 + Urea  (cytosol)
   Genes: 1423810_._4_._peg_._1410 or 1423810_._4_._peg_._284

167. isopentadecanoyl-lipoteichoic acid synthesis (n=24), unlinked, D-alanine substituted (rxn10322_c)
   24 ATP + 24 D-Alanine + Isopentadecanoyllipoteichoic acid (n=24), linked, unsubstituted => 24 PPi + 24 AMP + 48 H+ + Isopentadecanoyllipoteichoic acid (n=24), linked, D-alanine substituted  (cytosol)
   Genes: 1423810_._4_._peg_._1858

168. 14-methyl-trans-pentadec-2-enoyl-ACP:NAD+ oxidoreductase (A-specific) (rxn05450_c), EC 1.3.1.0
   NADH + H+ + 14-methyl-trans-pentadec-2-enoyl-ACP => NAD + 14-methyl-pentadecanoyl-ACP  (cytosol)
   Genes: 1423810_._4_._peg_._183

169. Undecaprenyl-diphospho-N-acetylmuramoyl-(N-acetylglucosamine)- (rxn03406_c), EC 6.3.1.2
   ATP + NH3 + Undecaprenyl-diphospho-N-acetylmuramoyl-(N-acetylglucosamine)-L-alanyl-D-glutamyl-L-lysyl-D-alanyl-D-alanine => ADP + Phosphate + H+ + Undecaprenyl-diphospho-N-acetylmuramoyl-(N-acetylglucosamine)-L-alanyl-D-glutaminyl-L-lysyl-D-alanyl-D-alanine  (cytosol)
   Genes: 1423810_._4_._peg_._575

170. 10-methyl-trans-undec-2-enoyl-ACP:NAD+ oxidoreductase (A-specific) (rxn05448_c), EC 1.3.1.0
   NADH + H+ + 10-methyl-trans-undec-2-enoyl-ACP => NAD + 10-methyl-undecanoyl-ACP  (cytosol)
   Genes: 1423810_._4_._peg_._183

171. 10-methyl-undecanoyl-ACP:malonyl-[acyl-carrier-protein] C-acyltransferase (decarboxylating) (rxn05425_c), EC 2.3.1.0
   Malonyl-acyl-carrierprotein- + 10-methyl-undecanoyl-ACP => CO2 + ACP + 12-methyl-3-oxo-tridecanoyl-ACP  (cytosol)
   Genes: 1423810_._4_._peg_._173 and 1423810_._4_._peg_._177

172. 6-methyl-trans-hept-2-enoyl-ACP:NAD+ oxidoreductase (A-specific) (rxn05446_c), EC 1.3.1.0
   NADH + H+ + 6-methyl-trans-hept-2-enoyl-ACP => NAD + 6-methyl-heptanoyl-ACP  (cytosol)
   Genes: 1423810_._4_._peg_._183

173. 6-methyl-heptanoyl-ACP:malonyl-[acyl-carrier-protein] C-acyltransferase (decarboxylating) (rxn05417_c), EC 2.3.1.0
   Malonyl-acyl-carrierprotein- + 6-methyl-heptanoyl-ACP => CO2 + ACP + 8-methyl-3-oxo-nonanoyl-ACP  (cytosol)
   Genes: 1423810_._4_._peg_._173 and 1423810_._4_._peg_._177

174. guanylate kinase (GMP:dATP) (rxn09562_c)
   H+ + dATP + GMP <=> GDP + dADP  (cytosol)
   Genes: 1423810_._4_._peg_._556

175. rxn03282 (rxn03282_c), EC 1.1.1.1
   NAD + 5beta-Cholestane-3alpha,7alpha,26-triol <=> NADH + H+ + 3alpha,7alpha-Dihydroxy-5beta-cholestan-26-al  (cytosol)
   Genes: 1423810_._4_._peg_._1433 or 1423810_._4_._peg_._1591 or 1423810_._4_._peg_._1592 or 1423810_._4_._peg_._1818

176. RNA transcription (rxn13784_c)
   => RNA transcription  (cytosol)
   Genes: 1423810_._4_._peg_._1333 and 1423810_._4_._peg_._1385 and 1423810_._4_._peg_._1386 and 1423810_._4_._peg_._1492 and 1423810_._4_._peg_._1493 and 1423810_._4_._peg_._1527 and 1423810_._4_._peg_._429 and 1423810_._4_._peg_._504 and 1423810_._4_._peg_._540

177. N-Methylhexanamide amidohydrolase (rxn02584_c), EC 3.5.1.39
   H2O + N-Methylhexanamide <=> Methanamine + Hexanoate  (cytosol)
   Genes: 1423810_._4_._peg_._34

178. CDP-diacylglycerol synthetase (n-C12:0) (rxn08306_c), EC 2.7.7.41
   CTP + 1,2-didodecanoyl-sn-glycerol 3-phosphate <=> PPi + H+ + CDP-1,2-didodecanoylglycerol  (cytosol)
   Genes: 1423810_._4_._peg_._511

179. alpha-D-Hexose 1-phosphate 1,6-phosphomutase (rxn02379_c), EC 5.4.2.2
   alpha-D-Hexose 1-phosphate <=> alpha-D-Hexose 6-phosphate  (cytosol)
   Genes: 1423810_._4_._peg_._1136

180. Acetyl-CoA:maltose O-acetyltransferase (rxn01133_c), EC 2.3.1.79
   Acetyl-CoA + Maltose => CoA + Acetyl-maltose  (cytosol)
   Genes: 1423810_._4_._peg_._457

181. isotetradecanoyl-lipoteichoic acid synthesis (n=24), unlinked, D-alanine substituted (rxn10321_c)
   24 ATP + 24 D-Alanine + Isotetradecanoyllipoteichoic acid (n=24), linked, unsubstituted => 24 PPi + 24 AMP + 48 H+ + Isotetradecanoyllipoteichoic acid (n=24), linked, D-alanine substituted  (cytosol)
   Genes: 1423810_._4_._peg_._1858

182. aminopeptidase (rxn12643_c), EC 3.4.13.18
   H2O + Ala-Leu => L-Alanine + L-Leucine  (cytosol)
   Genes: 1423810_._4_._peg_._915 or (1423810_._4_._peg_._399 or 1423810_._4_._peg_._567)

183. Secondary_alcohol:NAD+ oxidoreductase (rxn05872_c), EC 1.1.1.1
   NAD + Secondary alcohol <=> NADH + H+ + Ketone  (cytosol)
   Genes: 1423810_._4_._peg_._1433 or 1423810_._4_._peg_._1591 or 1423810_._4_._peg_._1592 or 1423810_._4_._peg_._1818

184. myristoyl-lipoteichoic acid synthesis (n=24), linked, glucose substituted (rxn10299_c), EC 2.4.1.52
   24 UDP-glucose + Myristoyllipoteichoic acid (n=24), linked, unsubstituted <=> 24 UDP + Myristoyllipoteichoic acid (n=24), linked, glucose substituted  (cytosol)
   Genes: 1423810_._4_._peg_._1475

185. FACOAL170(anteiso) (rxn05251_c), EC 6.2.1.3
   ATP + CoA + fa12 => PPi + AMP + fa12coa  (cytosol)
   Genes: 1423810_._4_._peg_._1727 or 1423810_._4_._peg_._1772

186. Protein biosynthesis (rxn13782_c)
   => Protein biosynthesis  (cytosol)
   Genes: (1423810_._4_._peg_._259 or 1423810_._4_._peg_._591) and 1423810_._4_._peg_._1122 and 1423810_._4_._peg_._117 and 1423810_._4_._peg_._118 and 1423810_._4_._peg_._119 and 1423810_._4_._peg_._1209 and 1423810_._4_._peg_._1312 and 1423810_._4_._peg_._1320 and 1423810_._4_._peg_._1322 and 1423810_._4_._peg_._1332 and 1423810_._4_._peg_._1496 and 1423810_._4_._peg_._1497 and 1423810_._4_._peg_._1501 and 1423810_._4_._peg_._1502 and 1423810_._4_._peg_._1503 and 1423810_._4_._peg_._1504 and 1423810_._4_._peg_._1505 and 1423810_._4_._peg_._1506 and 1423810_._4_._peg_._1507 and 1423810_._4_._peg_._1508 and 1423810_._4_._peg_._1509 and 1423810_._4_._peg_._1510 and 1423810_._4_._peg_._1511 and 1423810_._4_._peg_._1512 and 1423810_._4_._peg_._1513 and 1423810_._4_._peg_._1514 and 1423810_._4_._peg_._1515 and 1423810_._4_._peg_._1516 and 1423810_._4_._peg_._1517 and 1423810_._4_._peg_._1518 and 1423810_._4_._peg_._1519 and 1423810_._4_._peg_._1520 and 1423810_._4_._peg_._1524 and 1423810_._4_._peg_._1525 and 1423810_._4_._peg_._1526 and 1423810_._4_._peg_._1528 and 1423810_._4_._peg_._1533 and 1423810_._4_._peg_._1534 and 1423810_._4_._peg_._1755 and 1423810_._4_._peg_._187 and 1423810_._4_._peg_._1885 and 1423810_._4_._peg_._1890 and 1423810_._4_._peg_._192 and 1423810_._4_._peg_._1963 and 1423810_._4_._peg_._1966 and 1423810_._4_._peg_._219 and 1423810_._4_._peg_._246 and 1423810_._4_._peg_._25 and 1423810_._4_._peg_._299 and 1423810_._4_._peg_._300 and 1423810_._4_._peg_._319 and 1423810_._4_._peg_._407 and 1423810_._4_._peg_._431 and 1423810_._4_._peg_._432 and 1423810_._4_._peg_._439 and 1423810_._4_._peg_._443 and 1423810_._4_._peg_._444 and 1423810_._4_._peg_._516 and 1423810_._4_._peg_._526 and 1423810_._4_._peg_._530 and 1423810_._4_._peg_._546 and 1423810_._4_._peg_._553 and 1423810_._4_._peg_._568 and 1423810_._4_._peg_._569 and 1423810_._4_._peg_._592 and 1423810_._4_._peg_._623 and 1423810_._4_._peg_._624 and 1423810_._4_._peg_._628 and 1423810_._4_._peg_._758 and 1423810_._4_._peg_._761 and 1423810_._4_._peg_._832 and 1423810_._4_._peg_._853 and 1423810_._4_._peg_._857 and 1423810_._4_._peg_._880 and 1423810_._4_._peg_._902

187. CDP-diacylglycerol synthetase (n-C16:1) (rxn08310_c), EC 2.7.7.41
   CTP + 1,2-dihexadec-9-enoyl-sn-glycerol 3-phosphate <=> PPi + H+ + CDP-1,2-dihexadec-9-enoylglycerol  (cytosol)
   Genes: 1423810_._4_._peg_._511

188. anteisopentadecanoyl-phosphatidate cytidylyltransferase (rxn10224_c), EC 2.7.7.41
   CTP + 1,2-dianteisopentadecanoyl-sn-glycerol 3-phosphate <=> PPi + H+ + CDP-1,2-dianteisopentadecanoylglycerol  (cytosol)
   Genes: 1423810_._4_._peg_._511

189. palmitoyl-lipoteichoic acid synthesis (n=24), unlinked, D-alanine substituted (rxn10316_c)
   24 ATP + 24 D-Alanine + Palmitoyllipoteichoic acid (n=24), linked, unsubstituted => 24 PPi + 24 AMP + 48 H+ + Palmitoyllipoteichoic acid (n=24), linked, D-alanine substituted  (cytosol)
   Genes: 1423810_._4_._peg_._1858

190. isohexadecanoyl-lipoteichoic acid synthesis (n=24), unlinked, D-alanine substituted (rxn10324_c)
   24 ATP + 24 D-Alanine + Isohexadecanoyllipoteichoic acid (n=24), linked, unsubstituted => 24 PPi + 24 AMP + 48 H+ + Isohexadecanoyllipoteichoic acid (n=24), linked, D-alanine substituted  (cytosol)
   Genes: 1423810_._4_._peg_._1858

191. fatty-acid--CoA ligase (hexadecenoate), peroxisomal (rxn09450_c)
   ATP + CoA + hexadecenoate => PPi + AMP + Hexadecenoyl-CoA  (cytosol)
   Genes: 1423810_._4_._peg_._1727 or 1423810_._4_._peg_._1772

192. anteisopentadecanoyl-lipoteichoic acid synthesis (n=24), linked, glucose substituted (rxn10305_c), EC 2.4.1.52
   24 UDP-glucose + Anteisopentadecanoyllipoteichoic acid (n=24), linked, unsubstituted <=> 24 UDP + Anteisopentadecanoyllipoteichoic acid (n=24), linked, glucose substituted  (cytosol)
   Genes: 1423810_._4_._peg_._1475

193. UDPglucosamine 4-epimerase (rxn02737_c), EC 5.1.3.16
   UDP-glucosamine <=> UDP-galactosamine  (cytosol)
   Genes: 1423810_._4_._peg_._1205 or 1423810_._4_._peg_._86

194. Arbutin 6-phosphate glucohydrolase (rxn08025_c), EC 3.2.1.86
   H2O + Arbutin-6P <=> D-glucose-6-phosphate + Quinol  (cytosol)
   Genes: 1423810_._4_._peg_._1015 or 1423810_._4_._peg_._1089 or 1423810_._4_._peg_._1665 or 1423810_._4_._peg_._1671 or 1423810_._4_._peg_._1793

195. trehalose 6-phosphate:phosphate b-D-glucosyltransferase (rxn04020_c), EC 2.4.1.216
   Phosphate + Trehalose 6-phosphate <=> D-glucose-6-phosphate + beta-D-Glucose 1-phosphate  (cytosol)
   Genes: 1423810_._4_._peg_._1137

196. D-glucose-6-phosphate aldose-ketose-isomerase (rxn00558_c), EC 5.3.1.9
   D-glucose-6-phosphate <=> D-fructose-6-phosphate  (cytosol)
   Genes: 1423810_._4_._peg_._637

197. ITP:D-fructose-6-phosphate 1-phosphotransferase (rxn00557_c), EC 2.7.1.11
   ITP + D-fructose-6-phosphate <=> H+ + IDP + D-fructose-1,6-bisphosphate  (cytosol)
   Genes: 1423810_._4_._peg_._936

198. UTP:D-fructose-6-phosphate 1-phosphotransferase (rxn00556_c), EC 2.7.1.11
   UTP + D-fructose-6-phosphate <=> UDP + H+ + D-fructose-1,6-bisphosphate  (cytosol)
   Genes: 1423810_._4_._peg_._936

199. ADP:D-fructose-6-phosphate 1-phosphotransferase (rxn04043_c), EC 2.7.1.146
   ADP + D-fructose-6-phosphate <=> AMP + 2 H+ + D-fructose-1,6-bisphosphate  (cytosol)
   Genes: 1423810_._4_._peg_._741

200. CTP:D-fructose-6-phosphate 1-phosphotransferase (rxn00554_c), EC 2.7.1.11
   CTP + D-fructose-6-phosphate <=> H+ + CDP + D-fructose-1,6-bisphosphate  (cytosol)
   Genes: 1423810_._4_._peg_._936

201. D-mannose-6-phosphate aldose-ketose-isomerase (rxn00559_c), EC 5.3.1.8
   D-mannose-6-phosphate <=> D-fructose-6-phosphate  (cytosol)
   Genes: 1423810_._4_._peg_._1980

202. 6-phospho-beta-glucosidase (rxn09992_c)
   H2O + Salicin-6P => D-glucose-6-phosphate + Saligenin  (cytosol)
   Genes: 1423810_._4_._peg_._1015 or 1423810_._4_._peg_._1089 or 1423810_._4_._peg_._1665 or 1423810_._4_._peg_._1671 or 1423810_._4_._peg_._1793

203. ATP:erythritol 4-phosphotransferase (rxn01754_c), EC 2.7.1.27
   ATP + Phycite <=> ADP + D-Erythritol 4-phosphate  (cytosol)
   Genes: 1423810_._4_._peg_._1639

204. 3-Oxooctodecanoyl-ACP:malonyl-[acyl-carrier-protein] C-acyltransferase (decarboxylating) (rxn05460_c), EC 2.3.1.0
   hexadecanoyl-acp + Malonyl-acyl-carrierprotein- => CO2 + ACP + 3-Oxooctodecanoyl-ACP  (cytosol)
   Genes: 1423810_._4_._peg_._173 and 1423810_._4_._peg_._177

205. rxn04132 (rxn04132_c)
   H2O + 5-Hydroxyisourate => CO2 + H+ + (R)-Allantoin  (cytosol)

206. anteisopentadecanoyl-lipoteichoic acid synthesis (n=24), unlinked, D-alanine substituted (rxn10323_c)
   24 ATP + 24 D-Alanine + Anteisopentadecanoyllipoteichoic acid (n=24), linked, unsubstituted => 24 PPi + 24 AMP + 47 H+ + Anteisopentadecanoyllipoteichoic acid (n=24), linked, D-alanine substituted  (cytosol)
   Genes: 1423810_._4_._peg_._1858

207. ATP:protein-L-histidine N(pi)-phosphotransferase (rxn06197_c), EC 2.7.13.1
   ATP + Protein histidine <=> ADP + H+ + Protein N-pros-phosphohistidine  (cytosol)
   Genes: 1423810_._4_._peg_._1960 or 1423810_._4_._peg_._646

208. FACOAL140(ISO) (rxn05247_c), EC 6.2.1.3
   ATP + CoA + fa1 => PPi + AMP + fa1coa  (cytosol)
   Genes: 1423810_._4_._peg_._1727 or 1423810_._4_._peg_._1772

209. isotetradecanoyl-lipoteichoic acid synthesis (n=24), linked, glucose substituted (rxn10303_c), EC 2.4.1.52
   24 UDP-glucose + Isotetradecanoyllipoteichoic acid (n=24), linked, unsubstituted <=> 24 UDP + Isotetradecanoyllipoteichoic acid (n=24), linked, glucose substituted  (cytosol)
   Genes: 1423810_._4_._peg_._1475

210. CDP-diacylglycerol synthetase (n-C18:1) (rxn08312_c), EC 2.7.7.41
   CTP + 1,2-dioctadec-11-enoyl-sn-glycerol 3-phosphate <=> PPi + H+ + CDP-1,2-dioctadec-11-enoylglycerol  (cytosol)
   Genes: 1423810_._4_._peg_._511

211. rxn06750 (rxn06750_c), EC 2.4.99.8
   CMP-N-acetylneuraminate + GM2 <=> CMP + H+ + GD2  (cytosol)
   Genes: 1423810_._4_._peg_._561

212. CDP-diacylglycerol synthetase (n-C16:0) (rxn08309_c), EC 2.7.7.41
   CTP + 1,2-dihexadecanoyl-sn-glycerol 3-phosphate <=> PPi + H+ + CDP-1,2-dihexadecanoylglycerol  (cytosol)
   Genes: 1423810_._4_._peg_._511

213. 4-methyl-trans-pent-2-enoyl-ACP:NAD+ oxidoreductase (A-specific) (rxn05445_c), EC 1.3.1.0
   NADH + H+ + 4-methyl-trans-pent-2-enoyl-ACP => NAD + 4-methyl-pentanoyl-ACP  (cytosol)
   Genes: 1423810_._4_._peg_._183

214. 4-methyl-pentanoyl-ACP:malonyl-[acyl-carrier-protein] C-acyltransferase (decarboxylating) (rxn05413_c), EC 2.3.1.0
   Malonyl-acyl-carrierprotein- + 4-methyl-pentanoyl-ACP => CO2 + ACP + 6-methyl-3-oxo-heptanoyl-ACP  (cytosol)
   Genes: 1423810_._4_._peg_._173 and 1423810_._4_._peg_._177

215. 12-methyl-trans-tridec-2-enoyl-ACP:NAD+ oxidoreductase (A-specific) (rxn05449_c), EC 1.3.1.0
   NADH + H+ + 12-methyl-trans-tridec-2-enoyl-ACP => NAD + 12-methyl-tridecanoyl-ACP  (cytosol)
   Genes: 1423810_._4_._peg_._183

216. 12-methyl-tridecanoyl-ACP:malonyl-[acyl-carrier-protein] C-acyltransferase (decarboxylating) (rxn05429_c), EC 2.3.1.0
   Malonyl-acyl-carrierprotein- + 12-methyl-tridecanoyl-ACP => CO2 + ACP + 14-methyl-3-oxo-pentadecanoyl-ACP  (cytosol)
   Genes: 1423810_._4_._peg_._173 and 1423810_._4_._peg_._177

217. [Protein]-L-serine epimerase (rxn06870_c), EC 5.1.1.16
   Protein serine <=> [Protein]-D-serine  (cytosol)
   Genes: 1423810_._4_._peg_._754

218. ADP:D-ribose-5-phosphate adenylyltransferase (rxn00773_c), EC 2.7.7.35
   ADP + ribose-5-phosphate <=> Phosphate + ADPribose  (cytosol)
   Genes: 1423810_._4_._peg_._88

219. FACOAL170(ISO) (rxn05252_c), EC 6.2.1.3
   ATP + CoA + fa11 => PPi + AMP + fa11coa  (cytosol)
   Genes: 1423810_._4_._peg_._1727 or 1423810_._4_._peg_._1772

220. CMP-N-acetylneuraminate:alpha-N-acetylneuraminyl-2,3-beta-D-galactoside alpha-2,8-N-acetylneuraminyltransferase (rxn06728_c), EC 2.4.99.8
   CMP-N-acetylneuraminate + alpha-N-Acetylneuraminyl-2,3-beta-D-galactosyl-R <=> CMP + H+ + alpha-N-Acetylneuraminyl-2,8-alpha-N-acetylneuraminyl-2,3-beta-D- galactosyl-R  (cytosol)
   Genes: 1423810_._4_._peg_._561

221. isohexadecanoyl-lipoteichoic acid synthesis (n=24), linked, glucose substituted (rxn10306_c), EC 2.4.1.52
   24 UDP-glucose + Isohexadecanoyllipoteichoic acid (n=24), linked, unsubstituted <=> 24 UDP + Isohexadecanoyllipoteichoic acid (n=24), linked, glucose substituted  (cytosol)
   Genes: 1423810_._4_._peg_._1475

222. Lysolecithin 2,3-acylmutase (rxn02391_c), EC 5.4.1.1
   3-Lysolecithin <=> 2-Lysolecithin  (cytosol)
   Genes: 1423810_._4_._peg_._659

223. FACOAL150(ISO) (rxn05249_c), EC 6.2.1.3
   ATP + CoA + fa3 => PPi + AMP + fa3coa  (cytosol)
   Genes: 1423810_._4_._peg_._1727 or 1423810_._4_._peg_._1772

224. isopentadecanoyl-phosphatidate cytidylyltransferase (rxn10223_c), EC 2.7.7.41
   CTP + 1,2-diisopentadecanoyl-sn-glycerol 3-phosphate <=> PPi + H+ + CDP-1,2-diisopentadecanoylglycerol  (cytosol)
   Genes: 1423810_._4_._peg_._511

225. 6-phospho-beta-D-glucosyl-(1->4)-D-glucose 6-phosphoglucohydrolase (rxn00608_c), EC 3.2.1.86
   H2O + cellobiose 6-phoshate => D-Glucose + D-glucose-6-phosphate  (cytosol)
   Genes: (1423810_._4_._peg_._1015 or 1423810_._4_._peg_._1089 or 1423810_._4_._peg_._1665 or 1423810_._4_._peg_._1671 or 1423810_._4_._peg_._1793) or (1423810_._4_._peg_._1015 or 1423810_._4_._peg_._1089 or 1423810_._4_._peg_._1665 or 1423810_._4_._peg_._1671 or 1423810_._4_._peg_._1793)

226. D-glucose aldose-ketose-isomerase (rxn00223_c), EC 5.3.1.5
   D-Glucose <=> D-Fructose  (cytosol)
   Genes: 1423810_._4_._peg_._637

227. 8-methyl-trans-non-2-enoyl-ACP:NAD+ oxidoreductase (A-specific) (rxn05447_c), EC 1.3.1.0
   NADH + H+ + 8-methyl-trans-non-2-enoyl-ACP => NAD + 8-methyl-nonanoyl-ACP  (cytosol)
   Genes: 1423810_._4_._peg_._183

228. 8-methyl-nonanoyl-ACP:malonyl-[acyl-carrier-protein] C-acyltransferase (decarboxylating) (rxn05421_c), EC 2.3.1.0
   Malonyl-acyl-carrierprotein- + 8-methyl-nonanoyl-ACP => CO2 + ACP + 10-methyl-3-oxo-undecanoyl-ACP  (cytosol)
   Genes: 1423810_._4_._peg_._173 and 1423810_._4_._peg_._177

229. Undecaprenyl-diphospho-N-acetylmuramoyl-(N-acetylglucosamine)- (rxn03409_c), EC 6.3.1.2
   ATP + NH3 + Undecaprenyl-diphospho-N-acetylmuramoyl--N-acetylglucosamine-L-ala-D-glu-meso-2-6-diaminopimeloyl-D-ala-D-ala => ADP + Phosphate + H+ + Undecaprenyl-diphospho-N-acetylmuramoyl-(N-acetylglucosamine)-L-alanyl-D-glutaminyl-meso-2,6-diaminopimeloyl-D-alanyl-D-alanine  (cytosol)
   Genes: 1423810_._4_._peg_._575

230. adenylate kinase (Inorganic triphosphate) (rxn10052_c)
   AMP + Triphosphate <=> ADP + PPi  (cytosol)
   Genes: 1423810_._4_._peg_._1522

231. rxn04133 (rxn04133_c)
   H2O + 5-Hydroxyisourate => CO2 + H+ + Allantoin  (cytosol)

232. hydrogen peroxide reductase (thioredoxin) (rxn09296_c), EC 1.11.1.-
   H2O2 + trdrd => 2 H2O + trdox  (cytosol)
   Genes: Thioredoxin

233. Cystathionine L-homocysteine-lyase (deaminating) (rxn00950_c), EC 4.4.1.8
   H2O + Cystathionine => NH3 + Pyruvate + Homocysteine  (cytosol)
   Genes: 1423810_._4_._peg_._1903 or 1423810_._4_._peg_._7

234. trans-Octodec-2-enoyl-ACP:NAD+ oxidoreductase (A-specific) (rxn05464_c), EC 1.3.1.0
   NADH + H+ + trans-Octodec-2-enoyl-ACP => NAD + Octodecanoyl-ACP  (cytosol)
   Genes: 1423810_._4_._peg_._183

235. rxn06759 (rxn06759_c), EC 2.4.99.8
   CMP-N-acetylneuraminate + GM1 <=> CMP + H+ + GD1b  (cytosol)
   Genes: 1423810_._4_._peg_._561

236. CDP-diacylglycerol synthetase (n-C14:0) (rxn08307_c), EC 2.7.7.41
   CTP + 1,2-ditetradecanoyl-sn-glycerol 3-phosphate <=> PPi + H+ + CDP-1,2-ditetradecanoylglycerol  (cytosol)
   Genes: 1423810_._4_._peg_._511

237. S-Alkyl-L-cysteine S-oxide alkyl-sulfenate-lyase (rxn06517_c), EC 4.4.1.4
   S-Alkyl-L-cysteine S-oxide <=> Dehydroalanine + Alkyl sulfenate  (cytosol)
   Genes: 1423810_._4_._peg_._1903 or 1423810_._4_._peg_._7

238. fatty-acid--CoA ligase (octadecenoate) (rxn09448_c)
   ATP + CoA + octadecenoate => PPi + AMP + Octadecenoyl-CoA  (cytosol)
   Genes: 1423810_._4_._peg_._1727 or 1423810_._4_._peg_._1772

239. 2-dehydropantoate formaldehyde-lyase (3-methyl-2-oxobutanoate-forming) (rxn00905_c), EC 2.1.2.11, 4.1.2.12
   2-Dehydropantoate <=> Formaldehyde + 3-Methyl-2-oxobutanoate  (cytosol)
   Genes: 1423810_._4_._peg_._672

240. formaldehyde:NAD+ oxidoreductase (mycothiol-formylating) (rxn03618_c), EC 1.2.1.-, 1.2.1.66
   NAD + Formaldehyde + Mycothiol <=> NADH + H+ + S-Formylmycothiol  (cytosol)
   Genes: 1423810_._4_._peg_._1915

241. 2-octaprenylphenol hydroxylase (rxn12225_c)
   O2 + 2 2-Octaprenylphenol => 2 2-Octaprenyl-6-hydroxyphenol  (cytosol)

242. trans-hexaprenyltranstransferase (rxn03891_c), EC 2.5.1.-, 2.5.1.30
   Isopentenyldiphosphate + all-trans-Hexaprenyl diphosphate => PPi + H+ + all-trans-Heptaprenyl diphosphate  (cytosol)

243. rxn12008 (rxn12008_c), EC 2.5.1.-
   Isopentenyldiphosphate + all-trans-Heptaprenyl diphosphate => PPi + H+ + Farnesylfarnesylgeraniol  (cytosol)

244. Lysophospholipase L2 (2-acylglycerophosphoethanolamine, n-C18:0) (rxn08843_c), EC 3.1.1.5
   H+ + Glycerophosphoethanolamine + ocdca => H2O + 2-Acyl-sn-glycero-3-phosphoethanolamine (n-C18:0)  (cytosol)

245. Phospholipase A1 (phosphatidylethanolamine, n-C18:0) (periplasm) (rxn09135_c), EC 3.1.1.32
   H+ + ocdca + 2-Acyl-sn-glycero-3-phosphoethanolamine (n-C18:0) => H2O + phosphatidylethanolamine dioctadecanoyl  (cytosol)

246. Lysophospholipase L2 (2-acylglycerophosphoglycerol, n-C18:0) (rxn08850_c), EC 3.1.1.5
   H+ + ocdca + Glycerophosphoglycerol => H2O + 2-Acyl-sn-glycero-3-phosphoglycerol octadecanoyl  (cytosol)

247. Phospholipase A1 (phosphatidylglycerol, n-C18:0) (periplasm) (rxn09142_c), EC 3.1.1.32
   H+ + ocdca + 2-Acyl-sn-glycero-3-phosphoglycerol octadecanoyl => H2O + Phosphatidylglycerol dioctadecanoyl  (cytosol)

248. stearoyl-cardiolipin synthase (rxn10336_c)
   2 Phosphatidylglycerol dioctadecanoyl => Glycerol + Stearoylcardiolipin (B. subtilis)  (cytosol)

249. Adenosine 3',5'-bisphosphate 3'-phosphohydrolase (rxn00137_c), EC 3.1.3.7
   H2O + Adenosine 3-5-bisphosphate => Phosphate + AMP  (cytosol)

250. CDP-glycerol:poly(glycerophosphate) glycerophosphotransferase (rxn10192_c), EC 2.7.8.12
   45 CDPglycerol + N-Acetyl-beta-D-mannosaminyl-1,4-N-acetyl-D- glucosaminyldiphosphoundecaprenol => 45 CMP + 45 H+ + Prenol-45n teichoic acid  (cytosol)

251. Poly(glycerol-phosphate) alpha-glucosyltransferase (rxn10193_c), EC 2.4.1.52
   45 UDP-glucose + Prenol-45n teichoic acid <=> 45 UDP + Prenol-45n teichoic acid-glucose substituted  (cytosol)
   Genes: 1423810_._4_._peg_._1475

252. D-alanine-poly(phosphoribitol) ligase (rxn10191_c), EC 6.1.1.13
   45 ATP + 45 D-Alanine + Prenol-45n teichoic acid => 45 PPi + 45 AMP + 90 H+ + Prenol-45n teichoic acid-alanine substituted  (cytosol)
   Genes: 1423810_._4_._peg_._1855 and 1423810_._4_._peg_._1856 and 1423810_._4_._peg_._1858

253. TECA4S (rxn10197_c)
   H2O + 30 UDP-glucose + 30 UDP-N-acetyl-D-galactosamine => 30 UDP + 30 H+ + 30 UMP + tcam  (cytosol)

254. 2-octaprenyl-6-methoxyphenol hydroxylase (rxn12224_c)
   O2 + 2-Octaprenyl-6-methoxyphenol => H2O + 2-Octaprenyl-6-methoxy-1,4-benzoquinone  (cytosol)

255. Methyltransferase (rxn11944_c), EC 2.1.1.-
   S-Adenosyl-L-methionine + Tetrahydropteroyltri-L-glutamate => S-Adenosyl-homocysteine + H+ + 5-Methyltetrahydropteroyltri-L-glutamate  (cytosol)
   Genes: 1423810_._4_._peg_._1467

256. S-adenosylmethione:2-demthylmenaquinone methyltransferase (menaquinone 7) (rxn13661_c)
   S-Adenosyl-homocysteine + H+ + Menaquinone 7 => S-Adenosyl-L-methionine + 2dmmq7  (cytosol)

257. S-adenosylmethione:2-demethylmenaquinone methyltransferase (rxn10094_c)
   S-Adenosyl-L-methionine + 2-Demethylmenaquinone 8 => S-Adenosyl-homocysteine + H+ + Menaquinone 8  (cytosol)

258. L-Lactate dehydrogenase (menaquinone) (rxn08793_c), EC 1.1.2.3
   L-Lactate + Menaquinone 8 => Pyruvate + Menaquinol 8  (cytosol)
   Genes: 1423810_._4_._peg_._1878 or 1423810_._4_._peg_._669 or 1423810_._4_._peg_._670

259. 1,4-dihydroxy-2-naphthoate octaprenyltransferase (rxn05267_c)
   NADH + CO2 + PPi + H+ + 2dmmq7 => NAD + 1-4-Dihydroxy-2-naphthoate + all-trans-Heptaprenyl diphosphate  (cytosol)

260. biotin-carboxyl-carrier-protein:carbon-dioxide ligase (ADP-forming) (rxn06672_c), EC 6.3.4.14
   ATP + H2CO3 + Holo-[carboxylase] <=> ADP + Phosphate + H+ + Carboxybiotin-carboxyl-carrier protein  (cytosol)
   Genes: 1423810_._4_._peg_._180

261. Acetyl-CoA:carbon-dioxide ligase (ADP-forming) (rxn06673_c), EC 6.4.1.2
   Acetyl-CoA + Carboxybiotin-carboxyl-carrier protein => Malonyl-CoA + Holo-[carboxylase]  (cytosol)
   Genes: 1423810_._4_._peg_._181 and 1423810_._4_._peg_._182